One subsystem of The Consensus Genome-Scale Metabolic Model of Yeast (hongzhonglu/digital_cell_course), a genome-scale metabolic model of Saccharomyces cerevisiae S288C: 6 reactions and 2 genes.

- 4-(phosphonooxy)-L-threonine + H2O -> 4-hydroxy-L-threonine + phosphate in the cytoplasm. 4-hydroxy-L-threonine synthase (EC 4.2.3.1), encoded by THR4 [YCR053W]. PMID 8082795.
- H2O + oxygen + pyridoxamine 5'-phosphate -> ammonium + hydrogen peroxide + pyridoxal 5'-phosphate in the cytoplasm. pyridoxamine 5'-phosphate oxidase (EC 1.4.3.5), encoded by PDX3 [YBR035C].
- oxygen + pyridoxine 5'-phosphate -> hydrogen peroxide + pyridoxal 5'-phosphate in the cytoplasm. pyridoxine 5'-phosphate oxidase (EC 1.4.3.5), encoded by PDX3 [YBR035C]. rxnDirection curated (PR #227)
- oxygen + pyridoxine -> hydrogen peroxide + pyridoxal in the cytoplasm. pyridoxine oxidase (EC 1.4.3.5), encoded by PDX3 [YBR035C].
- ammonium + 2 H2O + 0.5 oxygen + pyridoxal -> 2 hydrogen peroxide + pyridoxamine in the cytoplasm. pyridoxal oxidase (EC 1.4.3.5), encoded by PDX3 [YBR035C].
- H2O + pyridoxamine 5'-phosphate -> phosphate + pyridoxamine in the cytoplasm. pyridoxamine phosphatase, no gene assigned.

Genes: THR4, PDX3

Subsystem: Vitamin b6 metabolism